One subsystem of Path2Models BMID000000142795, a genome-scale metabolic model of Candidatus Kinetoplastibacterium crithidii TCC036E: 12 reactions and 10 genes.
The model assigns no subsystems; reactions are grouped by the KEGG pathway of their KEGG reaction, so a group may be only a fragment of its pathway. Arrows are two-way because the pipeline did not curate directions.

1. protoheme ferro-lyase (protoporphyrin-forming), EC 4.99.1.1
   2 H(+) + heme b <-> Fe(2+) + Protoporphyrin  (intracellular)
   Genes: CDEE_0835

2. S-adenosyl-L-methionine:uroporphyrin-III C-methyltransferase, EC 2.1.1.107
   H(+) + 2 S-adenosyl-L-homocysteine + dihydrosirohydrochlorin <-> 2 S-adenosyl-L-methionine + uroporphyrinogen III(8-)  (intracellular)
   Genes: CDEE_0455

3. coproporphyrinogen-III:S-adenosyl-L-methionine oxidoreductase(decarboxylating), EC 1.3.99.22
   2 CO(2) + 2 5'-deoxyadenosine + protoporphyrinogen(2-) + 2 L-methionine zwitterion <-> 2 S-adenosyl-L-methionine + coproporphyrinogen III(4-)  (intracellular)
   Genes: CDEE_0442

4. Coproporphyrinogen:oxygen oxidoreductase(decarboxylating), EC 1.3.3.3
   2 H(+) + dioxygen + coproporphyrinogen III(4-) <-> 2 CO(2) + 2 H2O + protoporphyrinogen(2-)  (intracellular)
   Genes: CDEE_0442

5. Uroporphyrinogen-III carboxy-lyase, EC 4.1.1.37
   4 H(+) + uroporphyrinogen III(8-) <-> 4 CO(2) + coproporphyrinogen III(4-)  (intracellular)
   Genes: CDEE_0274

6. Uroporphyrinogen I carboxy-lyase, EC 4.1.1.37
   4 H(+) + uroporphyrinogen I <-> 4 CO(2) + coproporphyrinogen I  (intracellular)
   Genes: CDEE_0274

7. Hydroxymethylbilane hydro-lyase(cyclizing), EC 4.2.1.75
   H2O + uroporphyrinogen III(8-) <-> preuroporphyrinogen(8-)  (intracellular)
   Genes: CDEE_0454

8. porphobilinogen:(4-[2-carboxyethyl]-3-[carboxymethyl]pyrrol-2-yl)methyltransferase (hydrolysing), EC 2.5.1.61, 4.2.1.24, 4.3.1.8
   H2O + 4 porphobilinogen(1-) <-> 4 NH4(+) + preuroporphyrinogen(8-)  (intracellular)
   Genes: CDEE_0452

9. 5-aminolevulinate hydro-lyase (adding 5-aminolevulinate and cyclizing; porphobilinogen-forming), EC 4.2.1.24
   H(+) + 2 H2O + porphobilinogen(1-) <-> 2 5-aminolevulinate  (intracellular)
   Genes: CDEE_0156

10. (S)-4-Amino-5-oxopentanoate 4,5-aminomutase, EC 5.4.3.8
   5-aminolevulinate <-> (S)-4-amino-5-oxopentanoic acid zwitterion  (intracellular)
   Genes: CDEE_0060

11. L-glutamate-semialdehyde: NADP+ oxidoreductase(L-glutamyl-tRNA(Glu)-forming), EC 1.2.1.70
   H(+) + NADPH + L-glutamyl-tRNA(Glu) <-> (S)-4-amino-5-oxopentanoic acid zwitterion + NADP(+) + tRNA(Glu)  (intracellular)
   Genes: CDEE_0290

12. L-glutamate:tRNA(Glu) ligase (AMP-forming), EC 6.1.1.17, 6.1.1.24
   ATP + L-glutamate + tRNA(Glu) <-> diphosphate(3-) + AMP + L-glutamyl-tRNA(Glu)  (intracellular)
   Genes: CDEE_0044

Subsystem: Porphyrin and chlorophyll metabolism